A KEGG organism pathway
Organism: Chloroflexus aurantiacus Y-400-fl (Prokaryotes > Bacteria > Chloroflexota > Chloroflexus)
Projected from a reference pathway through KEGG orthologs, so not all of it need apply to this organism.

Genes
- Chy400_0565: preprotein translocase, SecA subunit [K03070; EC 7.4.2.8]
- Chy400_2213: signal recognition particle protein [K03106; EC 3.6.5.4]
- Chy400_1868: signal recognition particle-docking protein FtsY [K03110]

Name of this pathway: Bacterial secretion system - Chloroflexus aurantiacus Y-400-fl
KEGG pathway chl03070
Class: Environmental Information Processing > Membrane transport
